# De Novo Triacylglycerol Biosynthesis TG(15:0/20:0/18:2(9Z,12Z)) (SMP0151457)

Organism: Bos taurus
Category: Metabolite Pathway / Metabolic
Propagated by homology from SMP0017037

## Summary
A triglyceride (TG, triacylglycerol, TAG, or triacylglyceride) is an ester derived from glycerol and three fatty acids. Triglycerides are the main constituents of body fat in humans and other animals, as well as vegetable fat. They are also present in the blood to enable the bidirectional transference of adipose fat and blood glucose from the liver, and are a major component of human skin oils. (Wikipedia) De novo biosynthesis of triglycerides is also known as the phosphatidic acid pathway, and it is mainly associated with the liver and adipose tissue. All membrane-localized enzymes are coloured dark green in the image. First, dihydroxyacetone phosphate (or glycerone phosphate) from glycolysis is used by the cytosolic enzyme glycerol-3-phosphate dehydrogenase [NAD(+)] to synthesize sn-glycerol 3-phosphate. Second, the mitochondrial outer membrane enzyme glycerol-3-phosphate acyltransferase esterifies an acyl-group to the sn-1 position of sn-glycerol 3-phosphate to form 1-acyl-sn-glycerol 3-phosphate (lysophosphatidic acid or LPA). The next three steps are localized to the endoplasmic reticulum membrane. The enzyme 1-acyl-sn-glycerol-3-phosphate acyltransferase converts LPA into phosphatidic acid (1,2-diacyl-sn-glycerol 3-phosphate) by esterifying an acyl-group to the sn-2 position of the glycerol backbone. Next, magnesium-dependent phosphatidate phosphatase catalyzes the conversion of phosphatidic acid into diacylglycerol. Last, the enzyme diacylglycerol O-acyltransferase synthesizes triacylglycerol from diacylglycerol and a fatty acyl-CoA.

## Proteins
Glycerol-3-phosphate dehydrogenase [NAD(+)], cytoplasmic (GPD1, Q5EA88)

## Metabolites
Coenzyme A; DG(15:0/20:0/0:0); Dihydroxyacetone phosphate; Eicosanoyl-CoA; Glycerol 3-phosphate; Hydrogen Ion; Linoleoyl-CoA; LysoPA(15:0/0:0); NAD; NADH; PA(15:0/20:0); Pentadecanoyl-CoA; Phosphate; TG(15:0/20:0/18:2(9Z,12Z)); Water

## Reactions among these elements
1. Dihydroxyacetone phosphate + NADH => Glycerol 3-phosphate + NAD; enzyme: Glycerol-3-phosphate dehydrogenase [NAD(+)], cytoplasmic (GPD1)
2. Pentadecanoyl-CoA + Glycerol 3-phosphate => Coenzyme A + LysoPA(15:0/0:0); enzyme: Glycerol-3-phosphate acyltransferase (GNPAT), glycerol-3-phosphate acyltransferase
3. LysoPA(15:0/0:0) + Eicosanoyl-CoA => Coenzyme A + PA(15:0/20:0); enzyme: 1-Acyl-sn-glycerol-3-phosphate acyltransferase (AGPAT1)
4. PA(15:0/20:0) + Water => DG(15:0/20:0/0:0) + Phosphate; enzyme: Phosphatidate phosphatase
5. DG(15:0/20:0/0:0) + Linoleoyl-CoA => TG(15:0/20:0/18:2(9Z,12Z)) + Coenzyme A; enzyme: Diacylglycerol O-acyltransferase

## References
PMID 16305752, PMID 16276094, PMID 11860120, PMID 19393038, PMID 11827942, PMID 12077321